Cardiolipin Biosynthesis CL(10:0/16:0/i-16:0/20:0) (SMP0178289)

Organism: Homo sapiens
Category: Metabolic

Description:
Cardiolipin (CL) is an important component of the inner mitochondrial membrane where it constitutes about 20% of the total lipid composition. It is essential for the optimal function of numerous enzymes that are involved in mitochondrial energy metabolism (Wikipedia). Cardiolipin biosynthesis occurs mainly in the mitochondria, but there also exists an alternative synthesis route for CDP-diacylglycerol that takes place in the endoplasmic reticulum. This second route may supplement this pathway. All membrane-localized enzymes are coloured dark green in the image. First, dihydroxyacetone phosphate (or glycerone phosphate) from glycolysis is used by the cytosolic enzyme glycerol-3-phosphate dehydrogenase [NAD(+)] to synthesize sn-glycerol 3-phosphate. Second, the mitochondrial outer membrane enzyme glycerol-3-phosphate acyltransferase esterifies an acyl-group to the sn-1 position of sn-glycerol 3-phosphate to form 1-acyl-sn-glycerol 3-phosphate (lysophosphatidic acid or LPA). Third, the enzyme 1-acyl-sn-glycerol-3-phosphate acyltransferase converts LPA into phosphatidic acid (PA or 1,2-diacyl-sn-glycerol 3-phosphate) by esterifying an acyl-group to the sn-2 position of the glycerol backbone. PA is then transferred to the inner mitochondrial membrane to continue cardiolipin synthesis. Fourth, magnesium-dependent phosphatidate cytidylyltransferase catalyzes the conversion of PA into CDP-diacylglycerol. Fifth, CDP-diacylglycerol--glycerol-3-phosphate 3-phosphatidyltransferase synthesizes phosphatidylglycerophosphate (PGP). Sixth, phosphatidylglycerophosphatase and protein-tyrosine phosphatase dephosphorylates PGP to form phosphatidylglycerol (PG). Last, cardiolipin synthase catalyzes the synthesis of cardiolipin by transferring a phosphatidyl group from a second CDP-diacylglycerol to PG. It requires a divalent metal cation cofactor.

References:
PMID 16678169, PMID 21173190, PMID 22409430, PMID 16460752, PMID 24549054, PMID 7772607, PMID 14702039, PMID 17974005